Cardiolipin Biosynthesis CL(16:0/20:3(11Z,14Z,17Z)/18:1(9Z)/20:3(11Z,14Z,17Z)) (SMP0281580)

Organism: Mus musculus
Category: Metabolite Pathway / Metabolic

Summary:
Cardiolipin (CL) is an important component of the inner mitochondrial membrane where it constitutes about 20% of the total lipid composition. It is essential for the optimal function of numerous enzymes that are involved in mitochondrial energy metabolism (Wikipedia). Cardiolipin biosynthesis occurs mainly in the mitochondria, but there also exists an alternative synthesis route for CDP-diacylglycerol that takes place in the endoplasmic reticulum. This second route may supplement this pathway. All membrane-localized enzymes are coloured dark green in the image. First, dihydroxyacetone phosphate (or glycerone phosphate) from glycolysis is used by the cytosolic enzyme glycerol-3-phosphate dehydrogenase [NAD(+)] to synthesize sn-glycerol 3-phosphate. Second, the mitochondrial outer membrane enzyme glycerol-3-phosphate acyltransferase esterifies an acyl-group to the sn-1 position of sn-glycerol 3-phosphate to form 1-acyl-sn-glycerol 3-phosphate (lysophosphatidic acid or LPA). Third, the enzyme 1-acyl-sn-glycerol-3-phosphate acyltransferase converts LPA into phosphatidic acid (PA or 1,2-diacyl-sn-glycerol 3-phosphate) by esterifying an acyl-group to the sn-2 position of the glycerol backbone. PA is then transferred to the inner mitochondrial membrane to continue cardiolipin synthesis. Fourth, magnesium-dependent phosphatidate cytidylyltransferase catalyzes the conversion of PA into CDP-diacylglycerol. Fifth, CDP-diacylglycerol--glycerol-3-phosphate 3-phosphatidyltransferase synthesizes phosphatidylglycerophosphate (PGP). Sixth, phosphatidylglycerophosphatase and protein-tyrosine phosphatase dephosphorylates PGP to form phosphatidylglycerol (PG). Last, cardiolipin synthase catalyzes the synthesis of cardiolipin by transferring a phosphatidyl group from a second CDP-diacylglycerol to PG. It requires a divalent metal cation cofactor.

Reactions among these elements:
1. Dihydroxyacetone phosphate + NADH => Glycerol 3-phosphate + NAD; catalyst: Glycerol-3-phosphate dehydrogenase [NAD(+)], cytoplasmic (Gpd1)

Proteins:
Glycerol-3-phosphate dehydrogenase [NAD(+)], cytoplasmic (Gpd1, P13707); Glycerol-3-phosphate dehydrogenase [NAD(+)], cytoplasmic (Gpd1, Q5DTS5); 1-Acyl-sn-glycerol-3-phosphate acyltransferase epsilon (Agpat5, Q9D1E8); 1-acyl-sn-glycerol-3-phosphate acyltransferase epsilon (Agpat5, Q8CGN6); Phosphatidate cytidylyltransferase 2 (Cds2, Q99L43); Phosphatidate cytidylyltransferase 2 (Cds2, Q6NSU1); CDP-diacylglycerol--glycerol-3-phosphate 3-phosphatidyltransferase, mitochondrial (Pgs1, Q8BHF7); CDP-diacylglycerol--glycerol-3-phosphate 3-phosphatidyltransferase, mitochondrial (Pgs1, Q8R4R7); Phosphatidylglycerophosphatase and protein-tyrosine phosphatase 1 (Ptpmt1, Q66GT5); Phosphatidylglycerophosphatase and protein-tyrosine phosphatase 1 (Ptpmt1, Q9D622); Glycerol-3-phosphate acyltransferase; Cardiolipin synthase

Genes in the diagram:
Gpam, Crls1

Metabolites:
Coenzyme A; Cytidine monophosphate; Cytidine triphosphate; Dihydroxyacetone phosphate; Eicosatrienoyl-CoA; Glycerol 3-phosphate; Hydrogen Ion; LysoPA(16:0/0:0); NAD; NADH; PG(16:0/16:0); Phosphate; Pyrophosphate; Water

References:
PMID 3027100, PMID 3755721, PMID 3015943, PMID 1721057, PMID 16682971, PMID 16141072